Vitamins and Cofactor Biosynthesis in an organism or community that the file does not name
Subsystem of ModelinRefCondition_sqdg182_9_12_c (bgoli/cbmpy-dev), a genome-scale metabolic model of an organism or community that the file does not name. It holds 4 reactions.
The model file names no subsystems; reactions are grouped by the subsystem or pathway that their identifiers have in BiGG, VMH, KEGG or MetaCyc, so a group may be only a fragment of its pathway.

1. cob(II)yrinic acid a,c-diamide reductase
   NADH + 2 Cob(II)yrinate a,c diamide -> H+ + NAD+ + 2 Cob(I)yrinate a,c diamide  (cytosol)

2. phosphopantothenate-cysteine ligase, EC 6.3.2.5
   CTP + L-Cysteine + D-4'-Phosphopantothenate -> H+ + Phosphate + CDP + N-((R)-4-Phosphopantothenoyl)-L-cysteine  (cytosol)

3. adenosylcobinamide-phosphate synthase, EC 6.3.1.10
   ATP + Adenosyl cobyrinate hexaamide, Adenosylcobyric acid + D-1-Aminopropan-2-ol O-phosphate -> ADP + H+ + Adenosyl cobinamide phosphate + Phosphate  (cytosol)

4. adenosylcobinamide-phosphate synthase, EC 6.3.1.10
   ATP + Adenosyl cobyrinate hexaamide, Adenosylcobyric acid + 1-Aminopropan-2-ol -> ADP + H+ + Phosphate + Adenosyl cobinamide  (cytosol)